Phenylpropanoid biosynthesis in Escherichia coli EC4203
Subsystem of AGORA2 Escherichia coli EC4203, a genome-scale metabolic model of Escherichia coli EC4203, version 2.01. It holds 4 reactions and 2 genes.

- Coniferaldehyde + H2O + NADP+ ⇌ Ferulate + 2 H+ + NADPH in the cytosol. Coniferyl aldehyde:NADP oxidoreductase, encoded by WP_001299679.1 or ECEC4203_RS18000.
- Coniferaldehyde + H2O + NAD+ ⇌ Ferulate + 2 H+ + NADH in the cytosol. Coniferyl aldehyde:NAD oxidoreductase, encoded by WP_001299679.1 or ECEC4203_RS18000.
- H2O + NADP+ + Sinapaldehyde ⇌ 2 H+ + NADPH + Sinapate in the cytosol. sinapoyl aldehyde:NADP oxidoreductase, encoded by WP_001299679.1 or ECEC4203_RS18000.
- H2O + NAD+ + Sinapaldehyde ⇌ 2 H+ + NADH + Sinapate in the cytosol. sinapoyl aldehyde:NAD oxidoreductase, encoded by WP_001299679.1 or ECEC4203_RS18000.

Genes: WP_001299679.1, ECEC4203_RS18000